Butanoate metabolism in Streptococcus pyogenes A20
Subsystem of 1235829.3 (emmamglass/PATHGENN), a genome-scale metabolic model of Streptococcus pyogenes A20. It holds 6 reactions and 7 genes.
The model file names no subsystems; reactions are grouped by the subsystem or pathway that their identifiers have in BiGG, VMH, KEGG or MetaCyc, so a group may be only a fragment of its pathway.
Gene identifiers with a prefix, such as spz:M5005_Spy0039, appear to be sequence matches in KEGG and can belong to other species.

- Butanal + NAD + CoA <=> Butyryl-CoA + NADH + H+ in the cytosol. butanal dehydrogenase (EC 1.2.1.10, 1.2.1.57, 1.2.1.87), encoded by spz:M5005_Spy0039.
- Acetate + Butyryl-CoA <=> Butyrate + Acetyl-CoA in the cytosol. Butanoyl-CoA:acetate CoA-transferase (EC 2.8.3.8), encoded by spy:SPy_0142 or spy:SPy_1639 or spy:SPy_0141 or spy:SPy_1638.
- (S,S)-2,3-Butanediol + NAD <=> NADH + H+ + ACTN in the cytosol. (S,S)-Butane-2,3-diol:NAD+ oxidoreductase (EC 1.1.1.76), encoded by spz:M5005_Spy0534 or spm:spyM18_0709.
- ACTN + NAD <=> DTYL + NADH + H+ in the cytosol. Acetoin:NAD+ oxidoreductase (EC 1.1.1.-, 1.1.1.304, 1.1.1.5), encoded by spz:M5005_Spy0534 or spm:spyM18_0709.
- (-)-acetoin + NAD <=> NADH + H+ + DTYL in the cytosol. (R)-Acetoin:NAD+ oxidoreductase (EC 1.1.1.303), encoded by spz:M5005_Spy0534 or spm:spyM18_0709.
- BDOH + NAD <=> NADH + H+ + ACTN in the cytosol. (R,R)-Butane-2,3-diol:NAD+ oxidoreductase (EC 1.1.1.4), encoded by spz:M5005_Spy0534 or spm:spyM18_0709.